# Fatty acid biosynthesis - Microbacterium sp. BH-3-3-3
KEGG pathway mih00061
Organism: Microbacterium sp. BH-3-3-3 (Prokaryotes > Bacteria > Actinomycetota > Microbacterium)
Genes are placed on KEGG's reference pathway by orthology. The organism may not use every step.
Class: Metabolism > Lipid metabolism

## Fatty acid biosynthesis, initiation (module M00082, partly present)
(1) Acetyl-CoA <=> Malonyl-CoA. ATP + Acetyl-CoA + HCO3- <=> ADP + Orthophosphate + Malonyl-CoA (R00742, EC 6.4.1.2). Catalysed by acetyl-CoA/propionyl-CoA/long-chain acyl-CoA carboxylase, biotin carboxylase, biotin carboxyl carrier protein: BJP65_04820.
(2) Malonyl-CoA => Malonyl-[acyl-carrier protein]. Malonyl-CoA + Acyl-carrier protein <=> CoA + Malonyl-[acyl-carrier protein] (R01626, EC 2.3.1.39). Catalysed by [acyl-carrier-protein] S-malonyltransferase: BJP65_01015.
(3) From the substrate of step 1: Acetyl-CoA => Acetyl-[acyl-carrier protein]. Reaction R01624. No gene is listed for this step.
(4) Acetyl-[acyl-carrier protein] + Malonyl-[acyl-carrier protein] => Acetoacetyl-[acp]. Acetyl-[acyl-carrier protein] + Malonyl-[acyl-carrier protein] <=> Acetoacetyl-[acp] + CO2 + Acyl-carrier protein (R04355, EC 2.3.1.179). Catalysed by 3-oxoacyl-[acyl-carrier-protein] synthase II: BJP65_01000.
Alternative to steps 3-4: Acetyl-CoA + Malonyl-[acyl-carrier protein] => Acetoacetyl-[acp]. Acetyl-CoA + Malonyl-[acyl-carrier protein] <=> Acetoacetyl-[acp] + CoA + CO2 (R10707, EC 2.3.1.180). Catalysed by 3-oxoacyl-[acyl-carrier-protein] synthase III: BJP65_01010.

## Further reactions
Acetoacetyl-[acp] <=> (3R)-3-Hydroxybutanoyl-[acyl-carrier protein]. (3R)-3-Hydroxybutanoyl-[acyl-carrier protein] + NADP+ <=> Acetoacetyl-[acp] + NADPH + H+ (R04533, EC 1.1.1.100). Catalysed by 3-oxoacyl-[acyl-carrier protein] reductase: BJP65_02015, BJP65_10410, BJP65_08705.
But-2-enoyl-[acyl-carrier protein] <=> Butyryl-[acp]. Butyryl-[acp] + NADP+ <=> But-2-enoyl-[acyl-carrier protein] + NADPH + H+ (R04430, EC 1.3.1.104). Catalysed by enoyl-[acyl-carrier protein] reductase III: BJP65_01770.
Butyryl-[acp] + Malonyl-[acyl-carrier protein] => 3-Oxohexanoyl-[acp]. Butyryl-[acp] + Malonyl-[acyl-carrier protein] <=> 3-Oxohexanoyl-[acp] + CO2 + Acyl-carrier protein (R04952, EC 2.3.1.179). Catalysed by 3-oxoacyl-[acyl-carrier-protein] synthase II: BJP65_01000.
3-Oxohexanoyl-[acp] <=> (3R)-3-Hydroxyhexanoyl-[acyl-carrier protein]. (3R)-3-Hydroxyhexanoyl-[acyl-carrier protein] + NADP+ <=> 3-Oxohexanoyl-[acp] + NADPH + H+ (R04953, EC 1.1.1.100). Catalysed by 3-oxoacyl-[acyl-carrier protein] reductase: BJP65_02015, BJP65_10410, BJP65_08705.
trans-Hex-2-enoyl-[acp] <=> Hexanoyl-[acp]. Hexanoyl-[acp] + NADP+ <=> trans-Hex-2-enoyl-[acp] + NADPH + H+ (R04956, EC 1.3.1.104). Catalysed by enoyl-[acyl-carrier protein] reductase III: BJP65_01770.
Hexanoyl-[acp] + Malonyl-[acyl-carrier protein] => 3-Oxooctanoyl-[acp]. Hexanoyl-[acp] + Malonyl-[acyl-carrier protein] <=> 3-Oxooctanoyl-[acp] + CO2 + Acyl-carrier protein (R04957, EC 2.3.1.179). Catalysed by 3-oxoacyl-[acyl-carrier-protein] synthase II: BJP65_01000.
3-Oxooctanoyl-[acp] <=> (3R)-3-Hydroxyoctanoyl-[acyl-carrier protein]. (3R)-3-Hydroxyoctanoyl-[acyl-carrier protein] + NADP+ <=> 3-Oxooctanoyl-[acp] + NADPH + H+ (R04536, EC 1.1.1.100). Catalysed by 3-oxoacyl-[acyl-carrier protein] reductase: BJP65_02015, BJP65_10410, BJP65_08705.
trans-Oct-2-enoyl-[acp] <=> Octanoyl-[acp]. Octanoyl-[acp] + NADP+ <=> trans-Oct-2-enoyl-[acp] + NADPH + H+ (R04959, EC 1.3.1.104). Catalysed by enoyl-[acyl-carrier protein] reductase III: BJP65_01770.
Octanoyl-[acp] + Malonyl-[acyl-carrier protein] => 3-Oxodecanoyl-[acp]. Octanoyl-[acp] + Malonyl-[acyl-carrier protein] <=> 3-Oxodecanoyl-[acp] + CO2 + Acyl-carrier protein (R04960, EC 2.3.1.179). Catalysed by 3-oxoacyl-[acyl-carrier-protein] synthase II: BJP65_01000.
3-Oxodecanoyl-[acp] <=> (3R)-3-Hydroxydecanoyl-[acyl-carrier protein]. (3R)-3-Hydroxydecanoyl-[acyl-carrier protein] + NADP+ <=> 3-Oxodecanoyl-[acp] + NADPH (R04534, EC 1.1.1.100). Catalysed by 3-oxoacyl-[acyl-carrier protein] reductase: BJP65_02015, BJP65_10410, BJP65_08705.
trans-Dec-2-enoyl-[acp] <=> Decanoyl-[acp]. Decanoyl-[acp] + NADP+ <=> trans-Dec-2-enoyl-[acp] + NADPH + H+ (R04962, EC 1.3.1.104). Catalysed by enoyl-[acyl-carrier protein] reductase III: BJP65_01770.
Decanoyl-[acp] + Malonyl-[acyl-carrier protein] => 3-Oxododecanoyl-[acp]. Decanoyl-[acp] + Malonyl-[acyl-carrier protein] <=> 3-Oxododecanoyl-[acp] + CO2 + Acyl-carrier protein (R04963, EC 2.3.1.179). Catalysed by 3-oxoacyl-[acyl-carrier-protein] synthase II: BJP65_01000.
3-Oxododecanoyl-[acp] <=> (3R)-3-Hydroxydodecanoyl-[acyl-carrier protein]. (3R)-3-Hydroxydodecanoyl-[acyl-carrier protein] + NADP+ <=> 3-Oxododecanoyl-[acp] + NADPH + H+ (R04964, EC 1.1.1.100). Catalysed by 3-oxoacyl-[acyl-carrier protein] reductase: BJP65_02015, BJP65_10410, BJP65_08705.
trans-Dodec-2-enoyl-[acp] <=> Dodecanoyl-[acyl-carrier protein]. Dodecanoyl-[acyl-carrier protein] + NADP+ <=> trans-Dodec-2-enoyl-[acp] + NADPH + H+ (R04725, EC 1.3.1.104). Catalysed by enoyl-[acyl-carrier protein] reductase III: BJP65_01770.
Dodecanoyl-[acyl-carrier protein] + Malonyl-[acyl-carrier protein] => 3-Oxotetradecanoyl-[acp]. Dodecanoyl-[acyl-carrier protein] + Malonyl-[acyl-carrier protein] <=> 3-Oxotetradecanoyl-[acp] + CO2 + Acyl-carrier protein (R04726, EC 2.3.1.179). Catalysed by 3-oxoacyl-[acyl-carrier-protein] synthase II: BJP65_01000.
3-Oxotetradecanoyl-[acp] <=> (3R)-3-Hydroxytetradecanoyl-[acyl-carrier protein]. (3R)-3-Hydroxytetradecanoyl-[acyl-carrier protein] + NADP+ <=> 3-Oxotetradecanoyl-[acp] + NADPH + H+ (R04566, EC 1.1.1.100). Catalysed by 3-oxoacyl-[acyl-carrier protein] reductase: BJP65_02015, BJP65_10410, BJP65_08705.
trans-Tetradec-2-enoyl-[acp] <=> Tetradecanoyl-[acp]. Tetradecanoyl-[acp] + NADP+ <=> trans-Tetradec-2-enoyl-[acp] + NADPH + H+ (R04967, EC 1.3.1.104). Catalysed by enoyl-[acyl-carrier protein] reductase III: BJP65_01770.
Tetradecanoyl-[acp] + Malonyl-[acyl-carrier protein] => 3-Oxohexadecanoyl-[acp]. Tetradecanoyl-[acp] + Malonyl-[acyl-carrier protein] <=> 3-Oxohexadecanoyl-[acp] + CO2 + Acyl-carrier protein (R04968, EC 2.3.1.179). Catalysed by 3-oxoacyl-[acyl-carrier-protein] synthase II: BJP65_01000.
3-Oxohexadecanoyl-[acp] <=> (3R)-3-Hydroxypalmitoyl-[acyl-carrier protein]. (3R)-3-Hydroxypalmitoyl-[acyl-carrier protein] + NADP+ <=> 3-Oxohexadecanoyl-[acp] + NADPH + H+ (R04543, EC 1.1.1.100). Catalysed by 3-oxoacyl-[acyl-carrier protein] reductase: BJP65_02015, BJP65_10410, BJP65_08705.
trans-Hexadec-2-enoyl-[acp] <=> Hexadecanoyl-[acp]. Hexadecanoyl-[acp] + NADP+ <=> trans-Hexadec-2-enoyl-[acp] + NADPH + H+ (R04970, EC 1.3.1.104). Catalysed by enoyl-[acyl-carrier protein] reductase III: BJP65_01770.
Hexadecanoic acid => Palmitoyl-CoA. ATP + Hexadecanoic acid + CoA <=> AMP + Palmitoyl-CoA + Diphosphate (R01280, EC 6.2.1.3). Catalysed by long-chain-fatty-acid---CoA ligase: BJP65_00310, BJP65_01080, BJP65_02795, BJP65_09365.
Acyl-[acyl-carrier protein] + Malonyl-[acyl-carrier protein] => 3-Oxoacyl-[acyl-carrier protein]. Acyl-[acyl-carrier protein] + Malonyl-[acyl-carrier protein] <=> 3-Oxoacyl-[acyl-carrier protein] + CO2 + Acyl-carrier protein (R02768, EC 2.3.1.179). Catalysed by 3-oxoacyl-[acyl-carrier-protein] synthase II: BJP65_01000.
3-Oxoacyl-[acyl-carrier protein] <=> (3R)-3-Hydroxyacyl-[acyl-carrier protein]. (3R)-3-Hydroxyacyl-[acyl-carrier protein] + NADP+ <=> 3-Oxoacyl-[acyl-carrier protein] + NADPH + H+ (R02767, EC 1.1.1.100). Catalysed by 3-oxoacyl-[acyl-carrier protein] reductase: BJP65_02015, BJP65_10410, BJP65_08705.
trans-2,3-Dehydroacyl-[acyl-carrier protein] <=> Acyl-[acyl-carrier protein]. Acyl-[acyl-carrier protein] + NADP+ <=> trans-2,3-Dehydroacyl-[acyl-carrier protein] + NADPH + H+ (R01404, EC 1.3.1.104). Catalysed by enoyl-[acyl-carrier protein] reductase III: BJP65_01770.
Hexadecanoyl-[acp] + Malonyl-[acyl-carrier protein] => 3-Oxostearoyl-[acp]. Hexadecanoyl-[acp] + Malonyl-[acyl-carrier protein] <=> 3-Oxostearoyl-[acp] + Acyl-carrier protein + CO2 (R07762, EC 2.3.1.179). Catalysed by 3-oxoacyl-[acyl-carrier-protein] synthase II: BJP65_01000.
3-Oxostearoyl-[acp] <=> (3R)-3-Hydroxyoctadecanoyl-[acyl-carrier protein]. 3-Oxostearoyl-[acp] + NADPH + H+ <=> (3R)-3-Hydroxyoctadecanoyl-[acyl-carrier protein] + NADP+ (R07763, EC 1.1.1.100). Catalysed by 3-oxoacyl-[acyl-carrier protein] reductase: BJP65_02015, BJP65_10410, BJP65_08705.
Long-chain fatty acid => Long-chain acyl-CoA. ATP + Long-chain fatty acid + CoA <=> AMP + Diphosphate + Long-chain acyl-CoA (R00390, EC 6.2.1.3). Catalysed by long-chain-fatty-acid---CoA ligase: BJP65_00310, BJP65_01080, BJP65_02795, BJP65_09365.

## Other genes on the map
BJP65_01005: acyl carrier protein [K02078]

## Modules complete in this genome
beta-Oxidation, acyl-CoA synthesis (M00086)
